iCH360_with_rpp (MathiasWagner-99/RuBisCO-Oxygenation-Data-analysis): Purine and Pyrimidine Biosynthesis
Organism: Escherichia coli str. K-12 substr. MG1655
22 reactions and 19 genes.
The model file names no subsystems; reactions are grouped by the subsystem or pathway that their identifiers have in BiGG, VMH, KEGG or MetaCyc, so a group may be only a fragment of its pathway.

reaction | equation | compartment | EC | gene rule | PMID
Dihydroorotase | (S)-Dihydroorotate + H2O <-> N-Carbamoyl-L-aspartate + H+ | cytosol | 3.5.2.3 | pyrC [b1062] | -
Orotidine-5'-phosphate decarboxylase | H+ + Orotidine 5'-phosphate -> CO2 + UMP | cytosol | 4.1.1.23 | pyrF [b1281] | -
Dihydroorotic acid (menaquinone-8) | (S)-Dihydroorotate + Menaquinone 8 -> Menaquinol 8 + Orotate | cytosol | - | pyrD [b0945] | -
Orotate phosphoribosyltransferase | Orotidine 5'-phosphate + Diphosphate <-> Orotate + 5-Phospho-alpha-D-ribose 1-diphosphate | cytosol | 2.4.2.10 | pyrE [b3642] | -
Glutamine phosphoribosyldiphosphate amidotransferase | L-Glutamine + H2O + 5-Phospho-alpha-D-ribose 1-diphosphate -> L-Glutamate + Diphosphate + 5-Phospho-beta-D-ribosylamine | cytosol | 2.4.2.14 | purF [b2312] | -
Phosphoribosylglycinamide synthase | ATP + Glycine + 5-Phospho-beta-D-ribosylamine <-> ADP + N1-(5-Phospho-D-ribosyl)glycinamide + H+ + Phosphate | cytosol | 6.3.4.13 | purD [b4005] | -
Phosphoribosylglycinamide formyltransferase | 10-Formyltetrahydrofolate + N1-(5-Phospho-D-ribosyl)glycinamide <-> N2-Formyl-N1-(5-phospho-D-ribosyl)glycinamide + H+ + 5,6,7,8-Tetrahydrofolate | cytosol | 2.1.2.2 | purN [b2500] | -
Phosphoribosylformylglycinamidine synthase | ATP + N2-Formyl-N1-(5-phospho-D-ribosyl)glycinamide + L-Glutamine + H2O -> ADP + 2-(Formamido)-N1-(5-phospho-D-ribosyl)acetamidine + L-Glutamate + H+ + Phosphate | cytosol | 6.3.5.3 | purL [b2557] | -
Phosphoribosylaminoimidazole synthase | ATP + 2-(Formamido)-N1-(5-phospho-D-ribosyl)acetamidine -> ADP + 5-amino-1-(5-phospho-D-ribosyl)imidazole + 2 H+ + Phosphate | cytosol | 6.3.3.1 | purM [b2499] | -
Phosphoribosylaminoimidazole carboxylase | 5-amino-1-(5-phospho-D-ribosyl)imidazole + ATP + Bicarbonate -> 5-phosphoribosyl-5-carboxyaminoimidazole + ADP + H+ + Phosphate | cytosol | 6.3.4.18 | purK [b0522] | -
Phosphoribosylaminoimidazole carboxylase (mutase rxn) | 5-amino-1-(5-phospho-D-ribosyl)imidazole-4-carboxylate <-> 5-phosphoribosyl-5-carboxyaminoimidazole | cytosol | 5.4.99.18 | purE [b0523] | -
Phosphoribosylaminoimidazolecarboxamide formyltransferase | 10-Formyltetrahydrofolate + 5-Amino-1-(5-Phospho-D-ribosyl)imidazole-4-carboxamide <-> 5-Formamido-1-(5-phospho-D-ribosyl)imidazole-4-carboxamide + 5,6,7,8-Tetrahydrofolate | cytosol | 2.1.2.3 | purH [b4006] | -
IMP cyclohydrolase | H2O + IMP <-> 5-Formamido-1-(5-phospho-D-ribosyl)imidazole-4-carboxamide | cytosol | 2.1.2.3, 3.5.4.10 | purH [b4006] | -
IMP dehydrogenase | H2O + IMP + NAD+ -> H+ + NADH + Xanthosine 5'-phosphate | cytosol | 1.1.1.205 | guaB [b2508] | -
GMP synthase | ATP + L-Glutamine + H2O + Xanthosine 5'-phosphate -> AMP + L-Glutamate + GMP + 2 H+ + Diphosphate | cytosol | 6.3.5.2 | guaA [b2507] | -
Dihydoorotic acid dehydrogenase (quinone8) | (S)-Dihydroorotate + Ubiquinone-8 -> Orotate + Ubiquinol-8 | cytosol | - | pyrD [b0945] | -
CTP synthase (glutamine) | ATP + L-Glutamine + H2O + UTP -> ADP + CTP + L-Glutamate + 2 H+ + Phosphate | cytosol | 6.3.4.2 | pyrG [b2780] | -
Adenylosuccinate synthase | L-Aspartate + GTP + IMP -> N6-(1,2-Dicarboxyethyl)-AMP + GDP + 2 H+ + Phosphate | cytosol | 6.3.4.4 | purA [b4177] | -
Adenylsuccinate lyase | N6-(1,2-Dicarboxyethyl)-AMP <-> AMP + Fumarate | cytosol | 4.3.2.2 | purB [b1131] | -
Adenylosuccinate lyase | (S)-2-[5-Amino-1-(5-phospho-D-ribosyl)imidazole-4-carboxamido]succinate <-> 5-Amino-1-(5-Phospho-D-ribosyl)imidazole-4-carboxamide + Fumarate | cytosol | 4.3.2.2 | purB [b1131] | -
Aspartate carbamoyltransferase | L-Aspartate + Carbamoyl phosphate -> N-Carbamoyl-L-aspartate + H+ + Phosphate | cytosol | 2.1.3.2 | pyrB [b4245] | -
Phosphoribosylaminoimidazolesuccinocarboxamide synthase | 5-amino-1-(5-phospho-D-ribosyl)imidazole-4-carboxylate + L-Aspartate + ATP -> (S)-2-[5-Amino-1-(5-phospho-D-ribosyl)imidazole-4-carboxamido]succinate + ADP + H+ + Phosphate | cytosol | 6.3.2.6 | purC [b2476] | -